A KEGG organism pathway
Organism: Providencia manganoxydans (Prokaryotes > Bacteria > Enterobacteria > Providencia)
Derived from the reference map by orthology, which does not show that the pathway is active here.
Only part of this genome's gene assignments is listed here.

Reaction sequence 1
(1) ADP => dADP. dADP + Thioredoxin disulfide + H2O <=> Thioredoxin + ADP (R02017, EC 1.17.4.1). Catalysed by ribonucleoside-diphosphate reductase alpha chain: nrdA (JI723_08190), nrdE (JI723_15490); ribonucleoside-diphosphate reductase beta chain: nrdB (JI723_08185), nrdF (JI723_15495).
(2) dADP <=> dATP. ATP + dADP <=> ADP + dATP (R01137, EC 2.7.4.6). Catalysed by nucleoside-diphosphate kinase: ndk (JI723_07365).
(3) New starting compound: GDP => dGDP. dGDP + Thioredoxin disulfide + H2O <=> GDP + Thioredoxin (R02019, EC 1.17.4.1). Catalysed by ribonucleoside-diphosphate reductase alpha chain: nrdA, nrdE; ribonucleoside-diphosphate reductase beta chain: nrdB, nrdF.
(4) dGDP <=> dGTP. ATP + dGDP <=> ADP + dGTP (R01857, EC 2.7.4.6). Catalysed by nucleoside-diphosphate kinase: ndk.
(5) New starting compound: CDP => dCDP. dCDP + Thioredoxin disulfide + H2O <=> Thioredoxin + CDP (R02024, EC 1.17.4.1). Catalysed by ribonucleoside-diphosphate reductase alpha chain: nrdA, nrdE; ribonucleoside-diphosphate reductase beta chain: nrdB, nrdF.
(6) dCDP <=> dCTP. ATP + dCDP <=> ADP + dCTP (R02326, EC 2.7.4.6). Catalysed by nucleoside-diphosphate kinase: ndk.
(7) New starting compound: UDP <=> dUDP. dUDP + Thioredoxin disulfide + H2O <=> Thioredoxin + UDP (R02018, EC 1.17.4.1). Catalysed by ribonucleoside-diphosphate reductase alpha chain: nrdA, nrdE; ribonucleoside-diphosphate reductase beta chain: nrdB, nrdF.
(8) dUDP <=> dUTP. ATP + dUDP <=> ADP + dUTP (R02331, EC 2.7.4.6). Catalysed by nucleoside-diphosphate kinase: ndk.

Reaction sequence 2
(1) IMP => Xanthosine 5'-phosphate. IMP + NAD+ + H2O <=> Xanthosine 5'-phosphate + NADH + H+ (R01130, EC 1.1.1.205). Catalysed by IMP dehydrogenase: guaB (JI723_09365).
(2) Xanthosine 5'-phosphate => GMP. ATP + Xanthosine 5'-phosphate + Ammonia <=> AMP + Diphosphate + GMP (R01230, EC 6.3.5.2). Catalysed by GMP synthase (glutamine-hydrolysing): guaA (JI723_09370). Alternatively: ATP + Xanthosine 5'-phosphate + L-Glutamine + H2O <=> AMP + Diphosphate + GMP + L-Glutamate (R01231, EC 6.3.5.2). Catalysed by GMP synthase (glutamine-hydrolysing): guaA.
(3) GMP <=> GDP. ATP + GMP <=> ADP + GDP (R00332, EC 2.7.4.8). Catalysed by guanylate kinase: gmk (JI723_01715).
(4) GDP <=> GTP. ATP + GDP <=> ADP + GTP (R00330, EC 2.7.4.6). Catalysed by nucleoside-diphosphate kinase: ndk.

Reaction sequence 3
(1) UMP <=> UDP. ATP + UMP <=> ADP + UDP (R00158, EC 2.7.4.22). Catalysed by uridylate kinase: pyrH (JI723_15740).
(2) UDP <=> UTP. ATP + UDP <=> ADP + UTP (R00156, EC 2.7.4.6). Catalysed by nucleoside-diphosphate kinase: ndk.
(3) UTP => CTP. ATP + UTP + Ammonia <=> ADP + Orthophosphate + CTP (R00571, EC 6.3.4.2). Catalysed by CTP synthase: pyrG (JI723_05515). Alternatively: ATP + UTP + L-Glutamine + H2O <=> ADP + Orthophosphate + CTP + L-Glutamate (R00573, EC 6.3.4.2). Catalysed by CTP synthase: pyrG.
(4) CTP <=> CDP. ATP + CDP <=> ADP + CTP (R00570, EC 2.7.4.6). Catalysed by nucleoside-diphosphate kinase: ndk.

Reaction sequence 4 (genes listed for only part of it)
(1) UDP <=> dUDP. Reaction R02018 (nrdA, nrdE, nrdB, nrdF), as in step 7 of reaction sequence 1.
(2) dUDP <=> dUTP. Reaction R02331 (ndk), as in step 8 of reaction sequence 1.
(3) dUTP => dUMP. dUTP + H2O <=> dUMP + Diphosphate (R02100, EC 3.6.1.23). Catalysed by dUTP diphosphatase: dut (JI723_19600).
(4) dUMP => dTMP. Reaction R02101 or R06613.
(5) dTMP => dTDP. Reaction R02094.
(6) dTDP <=> dTTP. ATP + dTDP <=> ADP + dTTP (R02093, EC 2.7.4.6). Catalysed by nucleoside-diphosphate kinase: ndk.

Reaction sequence 5 (genes listed for only part of it)
(1) IMP => N6-(1,2-Dicarboxyethyl)-AMP. Reaction R01135.
(2) N6-(1,2-Dicarboxyethyl)-AMP => AMP. N6-(1,2-Dicarboxyethyl)-AMP <=> Fumarate + AMP (R01083, EC 4.3.2.2). Catalysed by adenylosuccinate lyase: purB (JI723_08950).
(3) AMP <=> ADP. ATP + AMP <=> 2 ADP (R00127, EC 2.7.4.3). Catalysed by adenylate kinase: adk (JI723_05610).
(4) ADP <=> ATP. ATP + NDP <=> ADP + Nucleoside triphosphate (R00331, EC 2.7.4.6). Catalysed by nucleoside-diphosphate kinase: ndk.

Reaction sequence 6 (genes listed for only part of it)
(1) AMP => IMP. Reaction R00181.
(2) IMP => Inosine. IMP + H2O <=> Inosine + Orthophosphate (R01126, EC 3.1.3.5). Catalysed by 5'/3'-nucleotidase: surE (JI723_05070).
(3) From the substrate of step 1: AMP => Adenosine. AMP + H2O <=> Adenosine + Orthophosphate (R00183, EC 3.1.3.5). Catalysed by 5'/3'-nucleotidase: surE.
(4) Adenosine => Inosine. Adenosine + H2O <=> Inosine + Ammonia (R01560, EC 3.5.4.4). Catalysed by adenosine deaminase: add (JI723_10015); purine-nucleoside/S-methyl-5'-thioadenosine phosphorylase / adenosine deaminase: pgeF (JI723_04915).
(5) Inosine <=> Hypoxanthine. Inosine + Orthophosphate <=> Hypoxanthine + alpha-D-Ribose 1-phosphate (R01863, EC 2.4.2.1). Catalysed by purine-nucleoside phosphorylase: deoD (JI723_03385); purine-nucleoside/S-methyl-5'-thioadenosine phosphorylase / adenosine deaminase: pgeF.
(6) Hypoxanthine => Xanthine. Reaction R01768 or R01769.
(7) Xanthine => Urate. Reaction R02103 or R02107.

Reaction sequence 7 (genes listed for only part of it)
(1) GMP => Guanosine. GMP + H2O <=> Guanosine + Orthophosphate (R01227, EC 3.1.3.5). Catalysed by 5'/3'-nucleotidase: surE.
(2) Guanosine <=> Guanine. Guanosine + Orthophosphate <=> Guanine + alpha-D-Ribose 1-phosphate (R02147, EC 2.4.2.1). Catalysed by purine-nucleoside phosphorylase: deoD; purine-nucleoside/S-methyl-5'-thioadenosine phosphorylase / adenosine deaminase: pgeF.
(3) Guanine => Xanthine. Reaction R01676.
(4) Xanthine => Urate. Reaction R02103 or R02107.

Further reactions
- AMP => Adenine. AMP + H2O <=> Adenine + D-Ribose 5-phosphate (R00182, EC 3.2.2.4). Catalysed by pyrimidine/purine-5'-nucleotide nucleosidase: JI723_15820.
- Adenine <=> AMP. AMP + Diphosphate <=> Adenine + 5-Phospho-alpha-D-ribose 1-diphosphate (R00190, EC 2.4.2.7). Catalysed by adenine phosphoribosyltransferase: apt (JI723_05585).
- Hypoxanthine => IMP. IMP + Diphosphate <=> Hypoxanthine + 5-Phospho-alpha-D-ribose 1-diphosphate (R01132, EC 2.4.2.8). Catalysed by hypoxanthine phosphoribosyltransferase: hpt (JI723_05360).
- dGTP => Deoxyguanosine. dGTP + H2O <=> Deoxyguanosine + Triphosphate (R01856, EC 3.1.5.1). Catalysed by dGTPase: dgt (JI723_05485).
- dGMP => Deoxyguanosine. dGMP + H2O <=> Deoxyguanosine + Orthophosphate (R01968, EC 3.1.3.5, 3.1.3.89). Catalysed by 5'/3'-nucleotidase: surE; 5'-deoxynucleotidase: yfbR (JI723_08040).
- Deoxyguanosine <=> Guanine. Deoxyguanosine + Orthophosphate <=> Guanine + 2-Deoxy-D-ribose 1-phosphate (R01969, EC 2.4.2.1). Catalysed by purine-nucleoside phosphorylase: deoD.
- Guanine => GMP. GMP + Diphosphate <=> Guanine + 5-Phospho-alpha-D-ribose 1-diphosphate (R01229, EC 2.4.2.22, 2.4.2.8). Catalysed by hypoxanthine phosphoribosyltransferase: hpt; xanthine phosphoribosyltransferase: gpt (JI723_04755).
- dGMP <=> dGDP. ATP + dGMP <=> ADP + dGDP (R02090, EC 2.7.4.8). Catalysed by guanylate kinase: gmk.
- CMP => Cytosine. CMP + H2O <=> Cytosine + D-Ribose 5-phosphate (R00510, EC 3.2.2.10). Catalysed by pyrimidine/purine-5'-nucleotide nucleosidase: JI723_15820.
- Uracil => UMP. UMP + Diphosphate <=> Uracil + 5-Phospho-alpha-D-ribose 1-diphosphate (R00966, EC 2.4.2.9). Catalysed by uracil phosphoribosyltransferase: upp (JI723_09205).
- UMP => Uridine. UMP + H2O <=> Uridine + Orthophosphate (R00963, EC 3.1.3.5). Catalysed by 5'/3'-nucleotidase: surE.
- Uridine => UMP. ATP + Uridine <=> ADP + UMP (R00964, EC 2.7.1.48). Catalysed by uridine kinase: udk (JI723_14560).
- UMP => Uracil. UMP + H2O <=> Uracil + D-Ribose 5-phosphate (R12955, EC 3.2.2.10). Catalysed by pyrimidine/purine-5'-nucleotide nucleosidase: JI723_15820.
- Uridine => UMP. GTP + Uridine <=> GDP + UMP (R00968, EC 2.7.1.48). Catalysed by uridine kinase: udk.
- Uridine => Uracil. Uridine + H2O <=> Uracil + D-Ribose (R01080, EC 3.2.2.3). Catalysed by inosine/uridine nucleosidase: JI723_02835.
- Uridine <=> Uracil. Uridine + Orthophosphate <=> Uracil + alpha-D-Ribose 1-phosphate (R01876, EC 2.4.2.3). Catalysed by uridine phosphorylase: udp (JI723_03065).
- CMP => Cytidine. CMP + H2O <=> Cytidine + Orthophosphate (R00511, EC 3.1.3.5). Catalysed by 5'/3'-nucleotidase: surE.
- Cytidine => CMP. ATP + Cytidine <=> ADP + CMP (R00513, EC 2.7.1.48). Catalysed by uridine kinase: udk.
- CMP <=> CDP. ATP + CMP <=> ADP + CDP (R00512, EC 2.7.4.25). Catalysed by CMP/dCMP kinase: cmk (JI723_13740).
- Cytidine => CMP. GTP + Cytidine <=> GDP + CMP (R00517, EC 2.7.1.48). Catalysed by uridine kinase: udk.
- dUMP => Deoxyuridine. dUMP + H2O <=> Deoxyuridine + Orthophosphate (R02102, EC 3.1.3.5, 3.1.3.89). Catalysed by 5'/3'-nucleotidase: surE; 5'-deoxynucleotidase: yfbR.
- Deoxyuridine => dUMP. ATP + Deoxyuridine <=> ADP + dUMP (R02099, EC 2.7.1.21). Catalysed by thymidine kinase: JI723_09695.
- dCMP => Deoxycytidine. dCMP + H2O <=> Deoxycytidine + Orthophosphate (R01664, EC 3.1.3.5, 3.1.3.89). Catalysed by 5'/3'-nucleotidase: surE; 5'-deoxynucleotidase: yfbR.
- dCMP <=> dCDP. ATP + dCMP <=> ADP + dCDP (R01665, EC 2.7.4.25). Catalysed by CMP/dCMP kinase: cmk.
- dCTP => dUTP. dCTP + H2O <=> dUTP + Ammonia (R02325, EC 3.5.4.13). Catalysed by dCTP deaminase: dcd (JI723_14555).
- dTMP => Thymidine. dTMP + H2O <=> Thymidine + Orthophosphate (R01569, EC 3.1.3.5, 3.1.3.89). Catalysed by 5'/3'-nucleotidase: surE; 5'-deoxynucleotidase: yfbR.
- Thymidine => dTMP. ATP + Thymidine <=> ADP + dTMP (R01567, EC 2.7.1.21). Catalysed by thymidine kinase: JI723_09695.
- dTMP => Thymine. dTMP + H2O <=> Thymine + 2-Deoxy-D-ribose 1-phosphate (R12956, EC 3.2.2.10). Catalysed by pyrimidine/purine-5'-nucleotide nucleosidase: JI723_15820.
- Thymidine <=> Thymine. Thymidine + Orthophosphate <=> Thymine + 2-Deoxy-D-ribose 1-phosphate (R01570, EC 2.4.2.4). Catalysed by thymidine phosphorylase: deoA (JI723_03375).
- dTTP => dTMP. dTTP + H2O <=> dTMP + Diphosphate (R11323, EC 3.6.1.9, 3.6.1.-). Catalysed by nucleoside triphosphate diphosphatase: mazG (JI723_05500); nucleoside triphosphate pyrophosphatase: maf (JI723_16635).
- Inosine => Hypoxanthine. Inosine + H2O <=> Hypoxanthine + D-Ribose (R01770, EC 3.2.2.2). Catalysed by inosine/uridine nucleosidase: JI723_02835.
- Adenosine <=> Adenine. Adenosine + Orthophosphate <=> Adenine + alpha-D-Ribose 1-phosphate (R01561, EC 2.4.2.1). Catalysed by purine-nucleoside phosphorylase: deoD; purine-nucleoside/S-methyl-5'-thioadenosine phosphorylase / adenosine deaminase: pgeF.
- Xanthine => Xanthosine 5'-phosphate. Xanthosine 5'-phosphate + Diphosphate <=> Xanthine + 5-Phospho-alpha-D-ribose 1-diphosphate (R02142, EC 2.4.2.22, 2.4.2.8). Catalysed by hypoxanthine phosphoribosyltransferase: hpt; xanthine phosphoribosyltransferase: gpt.
- Xanthosine 5'-phosphate => Xanthosine. Xanthosine 5'-phosphate + H2O <=> Xanthosine + Orthophosphate (R02719, EC 3.1.3.5). Catalysed by 5'/3'-nucleotidase: surE.
- Xanthosine <=> Xanthine. Xanthosine + Orthophosphate <=> Xanthine + alpha-D-Ribose 1-phosphate (R02297, EC 2.4.2.1). Catalysed by purine-nucleoside phosphorylase: deoD.
- ATP => AMP. ATP + H2O <=> AMP + Diphosphate (R00087, EC 3.6.1.9). Catalysed by nucleoside triphosphate diphosphatase: mazG.
- ATP => dATP. ATP + Formate <=> dATP + CO2 + H2O (R11634, EC 1.1.98.6). Catalysed by ribonucleoside-triphosphate reductase (formate): nrdD (JI723_17975).
- GTP => GMP. GTP + H2O <=> GMP + Diphosphate (R00426, EC 3.6.1.9). Catalysed by nucleoside triphosphate diphosphatase: mazG.
- GTP => dGTP. GTP + Formate <=> dGTP + CO2 + H2O (R11633, EC 1.1.98.6). Catalysed by ribonucleoside-triphosphate reductase (formate): nrdD.
- UTP => UMP. UTP + H2O <=> UMP + Diphosphate (R00662, EC 3.6.1.9, 3.6.1.-). Catalysed by nucleoside triphosphate diphosphatase: mazG; nucleoside triphosphate pyrophosphatase: maf.
- UTP => dUTP. UTP + Formate <=> dUTP + CO2 + H2O (R11635, EC 1.1.98.6). Catalysed by ribonucleoside-triphosphate reductase (formate): nrdD.
- CTP => CMP. CTP + H2O <=> CMP + Diphosphate (R00515, EC 3.6.1.9, 3.6.1.-). Catalysed by nucleoside triphosphate diphosphatase: mazG; nucleoside triphosphate pyrophosphatase: maf.
- CTP => dCTP. CTP + Formate <=> dCTP + CO2 + H2O (R11636, EC 1.1.98.6). Catalysed by ribonucleoside-triphosphate reductase (formate): nrdD.
- dIDP <=> dITP. ATP + dIDP <=> ADP + dITP (R03530, EC 2.7.4.6). Catalysed by nucleoside-diphosphate kinase: ndk.
- 2'-Deoxyinosine 5'-phosphate => Deoxyinosine. 2'-Deoxyinosine 5'-phosphate + H2O <=> Deoxyinosine + Orthophosphate (R12958, EC 3.1.3.5, 3.1.3.89). Catalysed by 5'/3'-nucleotidase: surE; 5'-deoxynucleotidase: yfbR.
- Deoxyinosine <=> Hypoxanthine. Deoxyinosine + Orthophosphate <=> Hypoxanthine + 2-Deoxy-D-ribose 1-phosphate (R02748, EC 2.4.2.1). Catalysed by purine-nucleoside phosphorylase: deoD.
- XTP => XDP. XTP + H2O <=> XDP + Orthophosphate (R12589, EC 3.6.1.73). Catalysed by inosine/xanthosine triphosphatase: yjjX (JI723_03515).
- ITP => IDP. ITP + H2O <=> IDP + Orthophosphate (R00719, EC 3.6.1.73). Catalysed by inosine/xanthosine triphosphatase: yjjX.
- IDP <=> ITP. ATP + IDP <=> ADP + ITP (R00722, EC 2.7.4.6). Catalysed by nucleoside-diphosphate kinase: ndk.
- dAMP <=> dADP. ATP + dAMP <=> ADP + dADP (R01547, EC 2.7.4.3). Catalysed by adenylate kinase: adk.
- dAMP => Deoxyadenosine. dAMP + H2O <=> Deoxyadenosine + Orthophosphate (R02088, EC 3.1.3.5, 3.1.3.89). Catalysed by 5'/3'-nucleotidase: surE; 5'-deoxynucleotidase: yfbR.
- Deoxyadenosine => Deoxyinosine. Deoxyadenosine + H2O <=> Deoxyinosine + Ammonia (R02556, EC 3.5.4.4). Catalysed by adenosine deaminase: add.
- Deoxyadenosine <=> Adenine. Deoxyadenosine + Orthophosphate <=> Adenine + 2-Deoxy-D-ribose 1-phosphate (R02557, EC 2.4.2.1). Catalysed by purine-nucleoside phosphorylase: deoD.

This pathway is Nucleotide metabolism - Providencia manganoxydans.
KEGG pathway pmag01232
Class: Pathway map

Modules complete in this genome
- Adenine ribonucleotide biosynthesis, IMP => ADP,ATP (M00049)
- Guanine ribonucleotide biosynthesis, IMP => GDP,GTP (M00050)
- Pyrimidine ribonucleotide biosynthesis, UMP => UDP/UTP,CDP/CTP (M00052)
- Deoxyribonucleotide biosynthesis, ADP/GDP/CDP/UDP => dATP/dGTP/dCTP/dUTP (M00053)
- Pyrimidine deoxyribonucleotide biosynthesis, UDP => dTTP (M00938)
